One subsystem of ecModel_batch (SysBioChalmers/EnzymeConstrained_humanModels), a genome-scale metabolic model of Homo sapiens: 694 reactions and 64 genes (part 2 of 4).

- 12.8601 prot_Q15067 [extracellular] + pmet_HMR_1067 [cytosol] → 5,6-epoxy-(8Z)-tetradecenoic acid [cytosol] + acetyl-CoA [cytosol] + AMP [cytosol] + H2O2 [cytosol] + NADH [cytosol] + PPi [cytosol]. (No16), encoded by ACOX1.
- 4.6296e-05 prot_Q96CM8 [extracellular] + pmet_HMR_1067 [cytosol] → 5,6-epoxy-(8Z)-tetradecenoic acid [cytosol] + acetyl-CoA [cytosol] + AMP [cytosol] + H2O2 [cytosol] + NADH [cytosol] + PPi [cytosol]. (No17), encoded by ACSF2.
- 4.6296e-05 prot_Q6P1M0 [extracellular] + pmet_HMR_1067 [cytosol] → 5,6-epoxy-(8Z)-tetradecenoic acid [cytosol] + acetyl-CoA [cytosol] + AMP [cytosol] + H2O2 [cytosol] + NADH [cytosol] + PPi [cytosol]. (No18), encoded by SLC27A4.
- 1.8769e-05 prot_P42765 [extracellular] + pmet_HMR_1067 [cytosol] → 5,6-epoxy-(8Z)-tetradecenoic acid [cytosol] + acetyl-CoA [cytosol] + AMP [cytosol] + H2O2 [cytosol] + NADH [cytosol] + PPi [cytosol]. (No19), encoded by ACAA2.
- 4.6296e-05 prot_Q4G176 [extracellular] + pmet_HMR_1067 [cytosol] → 5,6-epoxy-(8Z)-tetradecenoic acid [cytosol] + acetyl-CoA [cytosol] + AMP [cytosol] + H2O2 [cytosol] + NADH [cytosol] + PPi [cytosol]. (No20), encoded by ACSF3.
- 8.4175e-07 prot_Q86TX2 [extracellular] + pmet_HMR_1067 [cytosol] → 5,6-epoxy-(8Z)-tetradecenoic acid [cytosol] + acetyl-CoA [cytosol] + AMP [cytosol] + H2O2 [cytosol] + NADH [cytosol] + PPi [cytosol]. (No21), encoded by ACOT1.
- 4.5612e-06 prot_Q9UHK6 [extracellular] + pmet_HMR_1067 [cytosol] → 5,6-epoxy-(8Z)-tetradecenoic acid [cytosol] + acetyl-CoA [cytosol] + AMP [cytosol] + H2O2 [cytosol] + NADH [cytosol] + PPi [cytosol]. (No22), encoded by AMACR.
- 1.5288e-07 prot_Q99714 [extracellular] + pmet_HMR_1066 [cytosol] → 7,8-epoxy-(4Z,10Z)-hexadecadienoic acid [cytosol] + acetyl-CoA [cytosol] + AMP [cytosol] + H+ [cytosol] + H2O2 [cytosol] + NADH [cytosol] + PPi [cytosol]. (No2), encoded by HSD17B10.
- 2.3837e-06 prot_P40939 [extracellular] + pmet_HMR_1066 [cytosol] → 7,8-epoxy-(4Z,10Z)-hexadecadienoic acid [cytosol] + acetyl-CoA [cytosol] + AMP [cytosol] + H+ [cytosol] + H2O2 [cytosol] + NADH [cytosol] + PPi [cytosol]. (No3), encoded by HADHA.
- 12.8601 prot_O15254 [extracellular] + pmet_HMR_1066 [cytosol] → 7,8-epoxy-(4Z,10Z)-hexadecadienoic acid [cytosol] + acetyl-CoA [cytosol] + AMP [cytosol] + H+ [cytosol] + H2O2 [cytosol] + NADH [cytosol] + PPi [cytosol]. (No4), encoded by ACOX3.
- 8.4175e-07 prot_O00154 [extracellular] + pmet_HMR_1066 [cytosol] → 7,8-epoxy-(4Z,10Z)-hexadecadienoic acid [cytosol] + acetyl-CoA [cytosol] + AMP [cytosol] + H+ [cytosol] + H2O2 [cytosol] + NADH [cytosol] + PPi [cytosol]. (No5), encoded by ACOT7.
- 1.5964e-07 prot_O14734 [extracellular] + pmet_HMR_1066 [cytosol] → 7,8-epoxy-(4Z,10Z)-hexadecadienoic acid [cytosol] + acetyl-CoA [cytosol] + AMP [cytosol] + H+ [cytosol] + H2O2 [cytosol] + NADH [cytosol] + PPi [cytosol]. (No6), encoded by ACOT8.
- 8.4175e-07 prot_P49753 [extracellular] + pmet_HMR_1066 [cytosol] → 7,8-epoxy-(4Z,10Z)-hexadecadienoic acid [cytosol] + acetyl-CoA [cytosol] + AMP [cytosol] + H+ [cytosol] + H2O2 [cytosol] + NADH [cytosol] + PPi [cytosol]. (No7), encoded by ACOT2.
- 4.9017e-08 prot_P30084 [extracellular] + pmet_HMR_1066 [cytosol] → 7,8-epoxy-(4Z,10Z)-hexadecadienoic acid [cytosol] + acetyl-CoA [cytosol] + AMP [cytosol] + H+ [cytosol] + H2O2 [cytosol] + NADH [cytosol] + PPi [cytosol]. (No8), encoded by ECHS1.
- 4.6296e-05 prot_Q6PCB7 [extracellular] + pmet_HMR_1066 [cytosol] → 7,8-epoxy-(4Z,10Z)-hexadecadienoic acid [cytosol] + acetyl-CoA [cytosol] + AMP [cytosol] + H+ [cytosol] + H2O2 [cytosol] + NADH [cytosol] + PPi [cytosol]. (No9), encoded by SLC27A1.
- 1.4172e-06 prot_P51659 [extracellular] + pmet_HMR_1066 [cytosol] → 7,8-epoxy-(4Z,10Z)-hexadecadienoic acid [cytosol] + acetyl-CoA [cytosol] + AMP [cytosol] + H+ [cytosol] + H2O2 [cytosol] + NADH [cytosol] + PPi [cytosol]. (No10), encoded by HSD17B4.
- 1.8769e-05 prot_P55084 [extracellular] + pmet_HMR_1066 [cytosol] → 7,8-epoxy-(4Z,10Z)-hexadecadienoic acid [cytosol] + acetyl-CoA [cytosol] + AMP [cytosol] + H+ [cytosol] + H2O2 [cytosol] + NADH [cytosol] + PPi [cytosol]. (No11), encoded by HADHB.
- 1.5288e-07 prot_Q16836 [extracellular] + pmet_HMR_1066 [cytosol] → 7,8-epoxy-(4Z,10Z)-hexadecadienoic acid [cytosol] + acetyl-CoA [cytosol] + AMP [cytosol] + H+ [cytosol] + H2O2 [cytosol] + NADH [cytosol] + PPi [cytosol]. (No12), encoded by HADH.
- 0.0095785 prot_O14975 [extracellular] + pmet_HMR_1066 [cytosol] → 7,8-epoxy-(4Z,10Z)-hexadecadienoic acid [cytosol] + acetyl-CoA [cytosol] + AMP [cytosol] + H+ [cytosol] + H2O2 [cytosol] + NADH [cytosol] + PPi [cytosol]. (No13), encoded by SLC27A2.
- 4.6296e-05 prot_Q5K4L6 [extracellular] + pmet_HMR_1066 [cytosol] → 7,8-epoxy-(4Z,10Z)-hexadecadienoic acid [cytosol] + acetyl-CoA [cytosol] + AMP [cytosol] + H+ [cytosol] + H2O2 [cytosol] + NADH [cytosol] + PPi [cytosol]. (No14), encoded by SLC27A3.
- 4.6296e-05 prot_Q4L235 [extracellular] + pmet_HMR_1066 [cytosol] → 7,8-epoxy-(4Z,10Z)-hexadecadienoic acid [cytosol] + acetyl-CoA [cytosol] + AMP [cytosol] + H+ [cytosol] + H2O2 [cytosol] + NADH [cytosol] + PPi [cytosol]. (No15), encoded by AASDH.
- 12.8601 prot_Q15067 [extracellular] + pmet_HMR_1066 [cytosol] → 7,8-epoxy-(4Z,10Z)-hexadecadienoic acid [cytosol] + acetyl-CoA [cytosol] + AMP [cytosol] + H+ [cytosol] + H2O2 [cytosol] + NADH [cytosol] + PPi [cytosol]. (No16), encoded by ACOX1.
- 4.6296e-05 prot_Q96CM8 [extracellular] + pmet_HMR_1066 [cytosol] → 7,8-epoxy-(4Z,10Z)-hexadecadienoic acid [cytosol] + acetyl-CoA [cytosol] + AMP [cytosol] + H+ [cytosol] + H2O2 [cytosol] + NADH [cytosol] + PPi [cytosol]. (No17), encoded by ACSF2.
- 4.6296e-05 prot_Q6P1M0 [extracellular] + pmet_HMR_1066 [cytosol] → 7,8-epoxy-(4Z,10Z)-hexadecadienoic acid [cytosol] + acetyl-CoA [cytosol] + AMP [cytosol] + H+ [cytosol] + H2O2 [cytosol] + NADH [cytosol] + PPi [cytosol]. (No18), encoded by SLC27A4.
- 1.8769e-05 prot_P42765 [extracellular] + pmet_HMR_1066 [cytosol] → 7,8-epoxy-(4Z,10Z)-hexadecadienoic acid [cytosol] + acetyl-CoA [cytosol] + AMP [cytosol] + H+ [cytosol] + H2O2 [cytosol] + NADH [cytosol] + PPi [cytosol]. (No19), encoded by ACAA2.
- 4.6296e-05 prot_Q4G176 [extracellular] + pmet_HMR_1066 [cytosol] → 7,8-epoxy-(4Z,10Z)-hexadecadienoic acid [cytosol] + acetyl-CoA [cytosol] + AMP [cytosol] + H+ [cytosol] + H2O2 [cytosol] + NADH [cytosol] + PPi [cytosol]. (No20), encoded by ACSF3.
- 8.4175e-07 prot_Q86TX2 [extracellular] + pmet_HMR_1066 [cytosol] → 7,8-epoxy-(4Z,10Z)-hexadecadienoic acid [cytosol] + acetyl-CoA [cytosol] + AMP [cytosol] + H+ [cytosol] + H2O2 [cytosol] + NADH [cytosol] + PPi [cytosol]. (No21), encoded by ACOT1.
- 4.5612e-06 prot_Q9UHK6 [extracellular] + pmet_HMR_1066 [cytosol] → 7,8-epoxy-(4Z,10Z)-hexadecadienoic acid [cytosol] + acetyl-CoA [cytosol] + AMP [cytosol] + H+ [cytosol] + H2O2 [cytosol] + NADH [cytosol] + PPi [cytosol]. (No22), encoded by AMACR.
- 1.5288e-07 prot_Q99714 [extracellular] + pmet_HMR_1065 [cytosol] → 9,10-epoxy-(6Z,12Z)-octadecadienoic acid [cytosol] + acetyl-CoA [cytosol] + AMP [cytosol] + H2O2 [cytosol] + NADH [cytosol] + PPi [cytosol]. (No2), encoded by HSD17B10.
- 2.3837e-06 prot_P40939 [extracellular] + pmet_HMR_1065 [cytosol] → 9,10-epoxy-(6Z,12Z)-octadecadienoic acid [cytosol] + acetyl-CoA [cytosol] + AMP [cytosol] + H2O2 [cytosol] + NADH [cytosol] + PPi [cytosol]. (No3), encoded by HADHA.
- 12.8601 prot_O15254 [extracellular] + pmet_HMR_1065 [cytosol] → 9,10-epoxy-(6Z,12Z)-octadecadienoic acid [cytosol] + acetyl-CoA [cytosol] + AMP [cytosol] + H2O2 [cytosol] + NADH [cytosol] + PPi [cytosol]. (No4), encoded by ACOX3.
- 8.4175e-07 prot_O00154 [extracellular] + pmet_HMR_1065 [cytosol] → 9,10-epoxy-(6Z,12Z)-octadecadienoic acid [cytosol] + acetyl-CoA [cytosol] + AMP [cytosol] + H2O2 [cytosol] + NADH [cytosol] + PPi [cytosol]. (No5), encoded by ACOT7.
- pmet_HMR_1065 [cytosol] + 1.5964e-07 prot_O14734 [extracellular] → 9,10-epoxy-(6Z,12Z)-octadecadienoic acid [cytosol] + acetyl-CoA [cytosol] + AMP [cytosol] + H2O2 [cytosol] + NADH [cytosol] + PPi [cytosol]. (No6), encoded by ACOT8.
- 8.4175e-07 prot_P49753 [extracellular] + pmet_HMR_1065 [cytosol] → 9,10-epoxy-(6Z,12Z)-octadecadienoic acid [cytosol] + acetyl-CoA [cytosol] + AMP [cytosol] + H2O2 [cytosol] + NADH [cytosol] + PPi [cytosol]. (No7), encoded by ACOT2.
- 4.9017e-08 prot_P30084 [extracellular] + pmet_HMR_1065 [cytosol] → 9,10-epoxy-(6Z,12Z)-octadecadienoic acid [cytosol] + acetyl-CoA [cytosol] + AMP [cytosol] + H2O2 [cytosol] + NADH [cytosol] + PPi [cytosol]. (No8), encoded by ECHS1.
- pmet_HMR_1065 [cytosol] + 4.6296e-05 prot_Q6PCB7 [extracellular] → 9,10-epoxy-(6Z,12Z)-octadecadienoic acid [cytosol] + acetyl-CoA [cytosol] + AMP [cytosol] + H2O2 [cytosol] + NADH [cytosol] + PPi [cytosol]. (No9), encoded by SLC27A1.
- 1.4172e-06 prot_P51659 [extracellular] + pmet_HMR_1065 [cytosol] → 9,10-epoxy-(6Z,12Z)-octadecadienoic acid [cytosol] + acetyl-CoA [cytosol] + AMP [cytosol] + H2O2 [cytosol] + NADH [cytosol] + PPi [cytosol]. (No10), encoded by HSD17B4.
- 1.8769e-05 prot_P55084 [extracellular] + pmet_HMR_1065 [cytosol] → 9,10-epoxy-(6Z,12Z)-octadecadienoic acid [cytosol] + acetyl-CoA [cytosol] + AMP [cytosol] + H2O2 [cytosol] + NADH [cytosol] + PPi [cytosol]. (No11), encoded by HADHB.
- 1.5288e-07 prot_Q16836 [extracellular] + pmet_HMR_1065 [cytosol] → 9,10-epoxy-(6Z,12Z)-octadecadienoic acid [cytosol] + acetyl-CoA [cytosol] + AMP [cytosol] + H2O2 [cytosol] + NADH [cytosol] + PPi [cytosol]. (No12), encoded by HADH.
- 0.0095785 prot_O14975 [extracellular] + pmet_HMR_1065 [cytosol] → 9,10-epoxy-(6Z,12Z)-octadecadienoic acid [cytosol] + acetyl-CoA [cytosol] + AMP [cytosol] + H2O2 [cytosol] + NADH [cytosol] + PPi [cytosol]. (No13), encoded by SLC27A2.
- pmet_HMR_1065 [cytosol] + 4.6296e-05 prot_Q5K4L6 [extracellular] → 9,10-epoxy-(6Z,12Z)-octadecadienoic acid [cytosol] + acetyl-CoA [cytosol] + AMP [cytosol] + H2O2 [cytosol] + NADH [cytosol] + PPi [cytosol]. (No14), encoded by SLC27A3.
- pmet_HMR_1065 [cytosol] + 4.6296e-05 prot_Q4L235 [extracellular] → 9,10-epoxy-(6Z,12Z)-octadecadienoic acid [cytosol] + acetyl-CoA [cytosol] + AMP [cytosol] + H2O2 [cytosol] + NADH [cytosol] + PPi [cytosol]. (No15), encoded by AASDH.
- 12.8601 prot_Q15067 [extracellular] + pmet_HMR_1065 [cytosol] → 9,10-epoxy-(6Z,12Z)-octadecadienoic acid [cytosol] + acetyl-CoA [cytosol] + AMP [cytosol] + H2O2 [cytosol] + NADH [cytosol] + PPi [cytosol]. (No16), encoded by ACOX1.
- pmet_HMR_1065 [cytosol] + 4.6296e-05 prot_Q96CM8 [extracellular] → 9,10-epoxy-(6Z,12Z)-octadecadienoic acid [cytosol] + acetyl-CoA [cytosol] + AMP [cytosol] + H2O2 [cytosol] + NADH [cytosol] + PPi [cytosol]. (No17), encoded by ACSF2.
- pmet_HMR_1065 [cytosol] + 4.6296e-05 prot_Q6P1M0 [extracellular] → 9,10-epoxy-(6Z,12Z)-octadecadienoic acid [cytosol] + acetyl-CoA [cytosol] + AMP [cytosol] + H2O2 [cytosol] + NADH [cytosol] + PPi [cytosol]. (No18), encoded by SLC27A4.
- 1.8769e-05 prot_P42765 [extracellular] + pmet_HMR_1065 [cytosol] → 9,10-epoxy-(6Z,12Z)-octadecadienoic acid [cytosol] + acetyl-CoA [cytosol] + AMP [cytosol] + H2O2 [cytosol] + NADH [cytosol] + PPi [cytosol]. (No19), encoded by ACAA2.
- pmet_HMR_1065 [cytosol] + 4.6296e-05 prot_Q4G176 [extracellular] → 9,10-epoxy-(6Z,12Z)-octadecadienoic acid [cytosol] + acetyl-CoA [cytosol] + AMP [cytosol] + H2O2 [cytosol] + NADH [cytosol] + PPi [cytosol]. (No20), encoded by ACSF3.
- 8.4175e-07 prot_Q86TX2 [extracellular] + pmet_HMR_1065 [cytosol] → 9,10-epoxy-(6Z,12Z)-octadecadienoic acid [cytosol] + acetyl-CoA [cytosol] + AMP [cytosol] + H2O2 [cytosol] + NADH [cytosol] + PPi [cytosol]. (No21), encoded by ACOT1.
- pmet_HMR_1065 [cytosol] + 4.5612e-06 prot_Q9UHK6 [extracellular] → 9,10-epoxy-(6Z,12Z)-octadecadienoic acid [cytosol] + acetyl-CoA [cytosol] + AMP [cytosol] + H2O2 [cytosol] + NADH [cytosol] + PPi [cytosol]. (No22), encoded by AMACR.
- 2.1786e-05 prot_P20815 [extracellular] + pmet_HMR_0950 [cytosol] → 11,12-EET [cytosol] + H2O [cytosol] + NADP+ [cytosol]. (No2), encoded by CYP3A5.
- 5.3163e-06 prot_P11511 [extracellular] + pmet_HMR_0950 [cytosol] → 11,12-EET [cytosol] + H2O [cytosol] + NADP+ [cytosol]. (No3), encoded by CYP19A1.
- 2.1786e-05 prot_P04798 [extracellular] + pmet_HMR_0950 [cytosol] → 11,12-EET [cytosol] + H2O [cytosol] + NADP+ [cytosol]. (No4), encoded by CYP1A1.
- 2.1786e-05 prot_P24462 [extracellular] + pmet_HMR_0950 [cytosol] → 11,12-EET [cytosol] + H2O [cytosol] + NADP+ [cytosol]. (No5), encoded by CYP3A7.
- 2.1786e-05 prot_Q96SQ9 [extracellular] + pmet_HMR_0950 [cytosol] → 11,12-EET [cytosol] + H2O [cytosol] + NADP+ [cytosol]. (No6), encoded by CYP2S1.
- 0.0006065 prot_Q9HBI6 [extracellular] + pmet_HMR_0950 [cytosol] → 11,12-EET [cytosol] + H2O [cytosol] + NADP+ [cytosol]. (No7), encoded by CYP4F11.
- 2.1786e-05 prot_Q9HCS2 [extracellular] + pmet_HMR_0950 [cytosol] → 11,12-EET [cytosol] + H2O [cytosol] + NADP+ [cytosol]. (No8), encoded by CYP4F12.
- arachidonate + FADH2 + O2 → pmet_HMR_0951 in the cytosol. (arm), encoded by CYP2D6 or CYP3A5 or CYP19A1 or CYP1A1 or CYP3A7 or CYP2S1 or CYP4F11 or CYP4F12.
- 2.2694e-06 prot_P10635 [extracellular] + pmet_HMR_0951 [cytosol] → 11,12-EET [cytosol] + FAD [cytosol] + H2O [cytosol]. (No1), encoded by CYP2D6.
- 2.2694e-06 prot_P20815 [extracellular] + pmet_HMR_0951 [cytosol] → 11,12-EET [cytosol] + FAD [cytosol] + H2O [cytosol]. (No2), encoded by CYP3A5.
- 5.3163e-06 prot_P11511 [extracellular] + pmet_HMR_0951 [cytosol] → 11,12-EET [cytosol] + FAD [cytosol] + H2O [cytosol]. (No3), encoded by CYP19A1.
- 2.2694e-06 prot_P04798 [extracellular] + pmet_HMR_0951 [cytosol] → 11,12-EET [cytosol] + FAD [cytosol] + H2O [cytosol]. (No4), encoded by CYP1A1.
- 2.2694e-06 prot_P24462 [extracellular] + pmet_HMR_0951 [cytosol] → 11,12-EET [cytosol] + FAD [cytosol] + H2O [cytosol]. (No5), encoded by CYP3A7.
- 2.2694e-06 prot_Q96SQ9 [extracellular] + pmet_HMR_0951 [cytosol] → 11,12-EET [cytosol] + FAD [cytosol] + H2O [cytosol]. (No6), encoded by CYP2S1.
- 0.0006065 prot_Q9HBI6 [extracellular] + pmet_HMR_0951 [cytosol] → 11,12-EET [cytosol] + FAD [cytosol] + H2O [cytosol]. (No7), encoded by CYP4F11.
- 2.2694e-06 prot_Q9HCS2 [extracellular] + pmet_HMR_0951 [cytosol] → 11,12-EET [cytosol] + FAD [cytosol] + H2O [cytosol]. (No8), encoded by CYP4F12.
- arachidonate + H+ + NADPH + O2 → pmet_HMR_0954 in the cytosol. (arm), encoded by CYP2D6 or CYP3A5 or CYP19A1 or CYP1A1 or CYP3A7 or CYP2S1 or CYP4F11 or CYP4F12.
- 2.1786e-05 prot_P10635 [extracellular] + pmet_HMR_0954 [cytosol] → 14,15-EET [cytosol] + H2O [cytosol] + NADP+ [cytosol]. (No1), encoded by CYP2D6.
- 14,15-EET + H2O → pmet_HMR_0957 in the cytosol. (arm), encoded by EPHX2 or EPHX1.
- 5.5556e-05 prot_P34913 [extracellular] + pmet_HMR_0957 [cytosol] → 14,15-DHET [cytosol]. (No1), encoded by EPHX2.
- 0.00020745 prot_P07099 [extracellular] + pmet_HMR_0957 [cytosol] → 14,15-DHET [cytosol]. (No2), encoded by EPHX1.
- 14,15-EET + ATP + CoA + H+ + 2 H2O + NAD+ + O2 → pmet_HMR_1068 in the cytosol. (arm), encoded by ACAA1 or HSD17B10 or HADHA or ACOX3 or ACOT7 or ACOT8 or ACOT2 or ECHS1 or SLC27A1 or HSD17B4 or HADHB or HADH or SLC27A2 or SLC27A3 or AASDH or ACOX1 or ACSF2 or SLC27A4 or ACAA2 or ACSF3 or ACOT1 or AMACR.
- 1.8769e-05 prot_P09110 [extracellular] + pmet_HMR_1068 [cytosol] → 12,13-epoxy-(6Z,9Z)-octadecadienoic acid [cytosol] + acetyl-CoA [cytosol] + AMP [cytosol] + H2O2 [cytosol] + NADH [cytosol] + PPi [cytosol]. (No1), encoded by ACAA1.
- 12,13-epoxy-(6Z,9Z)-octadecadienoic acid + ATP + CoA + 2 H2O + NAD+ + O2 → pmet_HMR_1069 in the cytosol. (arm), encoded by ACAA1 or HSD17B10 or HADHA or ACOX3 or ACOT7 or ACOT8 or ACOT2 or ECHS1 or SLC27A1 or HSD17B4 or HADHB or HADH or SLC27A2 or SLC27A3 or AASDH or ACOX1 or ACSF2 or SLC27A4 or ACAA2 or ACSF3 or ACOT1 or AMACR.
- 1.8769e-05 prot_P09110 [extracellular] + pmet_HMR_1069 [cytosol] → 10,11-epoxy-(4Z,7Z)-hexadecadienoic acid [cytosol] + acetyl-CoA [cytosol] + AMP [cytosol] + H+ [cytosol] + H2O2 [cytosol] + NADH [cytosol] + PPi [cytosol]. (No1), encoded by ACAA1.
- 10,11-epoxy-(4Z,7Z)-hexadecadienoic acid + ATP + CoA + H+ + 2 H2O + NAD+ + O2 → pmet_HMR_1070 in the cytosol. (arm), encoded by ACAA1 or HSD17B10 or HADHA or ACOX3 or ACOT7 or ACOT8 or ACOT2 or ECHS1 or SLC27A1 or HSD17B4 or HADHB or HADH or SLC27A2 or SLC27A3 or AASDH or ACOX1 or ACSF2 or SLC27A4 or ACAA2 or ACSF3 or ACOT1 or AMACR.
- 1.8769e-05 prot_P09110 [extracellular] + pmet_HMR_1070 [cytosol] → 8,9-epoxy-(5Z)-tetradecenoic acid [cytosol] + acetyl-CoA [cytosol] + AMP [cytosol] + H2O2 [cytosol] + NADH [cytosol] + PPi [cytosol]. (No1), encoded by ACAA1.
- 1.5288e-07 prot_Q99714 [extracellular] + pmet_HMR_1070 [cytosol] → 8,9-epoxy-(5Z)-tetradecenoic acid [cytosol] + acetyl-CoA [cytosol] + AMP [cytosol] + H2O2 [cytosol] + NADH [cytosol] + PPi [cytosol]. (No2), encoded by HSD17B10.
- 2.3837e-06 prot_P40939 [extracellular] + pmet_HMR_1070 [cytosol] → 8,9-epoxy-(5Z)-tetradecenoic acid [cytosol] + acetyl-CoA [cytosol] + AMP [cytosol] + H2O2 [cytosol] + NADH [cytosol] + PPi [cytosol]. (No3), encoded by HADHA.
- 12.8601 prot_O15254 [extracellular] + pmet_HMR_1070 [cytosol] → 8,9-epoxy-(5Z)-tetradecenoic acid [cytosol] + acetyl-CoA [cytosol] + AMP [cytosol] + H2O2 [cytosol] + NADH [cytosol] + PPi [cytosol]. (No4), encoded by ACOX3.
- 8.4175e-07 prot_O00154 [extracellular] + pmet_HMR_1070 [cytosol] → 8,9-epoxy-(5Z)-tetradecenoic acid [cytosol] + acetyl-CoA [cytosol] + AMP [cytosol] + H2O2 [cytosol] + NADH [cytosol] + PPi [cytosol]. (No5), encoded by ACOT7.
- 1.5964e-07 prot_O14734 [extracellular] + pmet_HMR_1070 [cytosol] → 8,9-epoxy-(5Z)-tetradecenoic acid [cytosol] + acetyl-CoA [cytosol] + AMP [cytosol] + H2O2 [cytosol] + NADH [cytosol] + PPi [cytosol]. (No6), encoded by ACOT8.
- 8.4175e-07 prot_P49753 [extracellular] + pmet_HMR_1070 [cytosol] → 8,9-epoxy-(5Z)-tetradecenoic acid [cytosol] + acetyl-CoA [cytosol] + AMP [cytosol] + H2O2 [cytosol] + NADH [cytosol] + PPi [cytosol]. (No7), encoded by ACOT2.
- 4.9017e-08 prot_P30084 [extracellular] + pmet_HMR_1070 [cytosol] → 8,9-epoxy-(5Z)-tetradecenoic acid [cytosol] + acetyl-CoA [cytosol] + AMP [cytosol] + H2O2 [cytosol] + NADH [cytosol] + PPi [cytosol]. (No8), encoded by ECHS1.
- 4.6296e-05 prot_Q6PCB7 [extracellular] + pmet_HMR_1070 [cytosol] → 8,9-epoxy-(5Z)-tetradecenoic acid [cytosol] + acetyl-CoA [cytosol] + AMP [cytosol] + H2O2 [cytosol] + NADH [cytosol] + PPi [cytosol]. (No9), encoded by SLC27A1.
- 1.4172e-06 prot_P51659 [extracellular] + pmet_HMR_1070 [cytosol] → 8,9-epoxy-(5Z)-tetradecenoic acid [cytosol] + acetyl-CoA [cytosol] + AMP [cytosol] + H2O2 [cytosol] + NADH [cytosol] + PPi [cytosol]. (No10), encoded by HSD17B4.
- 1.8769e-05 prot_P55084 [extracellular] + pmet_HMR_1070 [cytosol] → 8,9-epoxy-(5Z)-tetradecenoic acid [cytosol] + acetyl-CoA [cytosol] + AMP [cytosol] + H2O2 [cytosol] + NADH [cytosol] + PPi [cytosol]. (No11), encoded by HADHB.
- 1.5288e-07 prot_Q16836 [extracellular] + pmet_HMR_1070 [cytosol] → 8,9-epoxy-(5Z)-tetradecenoic acid [cytosol] + acetyl-CoA [cytosol] + AMP [cytosol] + H2O2 [cytosol] + NADH [cytosol] + PPi [cytosol]. (No12), encoded by HADH.
- 0.0095785 prot_O14975 [extracellular] + pmet_HMR_1070 [cytosol] → 8,9-epoxy-(5Z)-tetradecenoic acid [cytosol] + acetyl-CoA [cytosol] + AMP [cytosol] + H2O2 [cytosol] + NADH [cytosol] + PPi [cytosol]. (No13), encoded by SLC27A2.
- 4.6296e-05 prot_Q5K4L6 [extracellular] + pmet_HMR_1070 [cytosol] → 8,9-epoxy-(5Z)-tetradecenoic acid [cytosol] + acetyl-CoA [cytosol] + AMP [cytosol] + H2O2 [cytosol] + NADH [cytosol] + PPi [cytosol]. (No14), encoded by SLC27A3.
- 4.6296e-05 prot_Q4L235 [extracellular] + pmet_HMR_1070 [cytosol] → 8,9-epoxy-(5Z)-tetradecenoic acid [cytosol] + acetyl-CoA [cytosol] + AMP [cytosol] + H2O2 [cytosol] + NADH [cytosol] + PPi [cytosol]. (No15), encoded by AASDH.
- 12.8601 prot_Q15067 [extracellular] + pmet_HMR_1070 [cytosol] → 8,9-epoxy-(5Z)-tetradecenoic acid [cytosol] + acetyl-CoA [cytosol] + AMP [cytosol] + H2O2 [cytosol] + NADH [cytosol] + PPi [cytosol]. (No16), encoded by ACOX1.
- 4.6296e-05 prot_Q96CM8 [extracellular] + pmet_HMR_1070 [cytosol] → 8,9-epoxy-(5Z)-tetradecenoic acid [cytosol] + acetyl-CoA [cytosol] + AMP [cytosol] + H2O2 [cytosol] + NADH [cytosol] + PPi [cytosol]. (No17), encoded by ACSF2.
- 4.6296e-05 prot_Q6P1M0 [extracellular] + pmet_HMR_1070 [cytosol] → 8,9-epoxy-(5Z)-tetradecenoic acid [cytosol] + acetyl-CoA [cytosol] + AMP [cytosol] + H2O2 [cytosol] + NADH [cytosol] + PPi [cytosol]. (No18), encoded by SLC27A4.
- 1.8769e-05 prot_P42765 [extracellular] + pmet_HMR_1070 [cytosol] → 8,9-epoxy-(5Z)-tetradecenoic acid [cytosol] + acetyl-CoA [cytosol] + AMP [cytosol] + H2O2 [cytosol] + NADH [cytosol] + PPi [cytosol]. (No19), encoded by ACAA2.
- 4.6296e-05 prot_Q4G176 [extracellular] + pmet_HMR_1070 [cytosol] → 8,9-epoxy-(5Z)-tetradecenoic acid [cytosol] + acetyl-CoA [cytosol] + AMP [cytosol] + H2O2 [cytosol] + NADH [cytosol] + PPi [cytosol]. (No20), encoded by ACSF3.
- 8.4175e-07 prot_Q86TX2 [extracellular] + pmet_HMR_1070 [cytosol] → 8,9-epoxy-(5Z)-tetradecenoic acid [cytosol] + acetyl-CoA [cytosol] + AMP [cytosol] + H2O2 [cytosol] + NADH [cytosol] + PPi [cytosol]. (No21), encoded by ACOT1.
- 4.5612e-06 prot_Q9UHK6 [extracellular] + pmet_HMR_1070 [cytosol] → 8,9-epoxy-(5Z)-tetradecenoic acid [cytosol] + acetyl-CoA [cytosol] + AMP [cytosol] + H2O2 [cytosol] + NADH [cytosol] + PPi [cytosol]. (No22), encoded by AMACR.
- 1.5288e-07 prot_Q99714 [extracellular] + pmet_HMR_1069 [cytosol] → 10,11-epoxy-(4Z,7Z)-hexadecadienoic acid [cytosol] + acetyl-CoA [cytosol] + AMP [cytosol] + H+ [cytosol] + H2O2 [cytosol] + NADH [cytosol] + PPi [cytosol]. (No2), encoded by HSD17B10.
- 2.3837e-06 prot_P40939 [extracellular] + pmet_HMR_1069 [cytosol] → 10,11-epoxy-(4Z,7Z)-hexadecadienoic acid [cytosol] + acetyl-CoA [cytosol] + AMP [cytosol] + H+ [cytosol] + H2O2 [cytosol] + NADH [cytosol] + PPi [cytosol]. (No3), encoded by HADHA.
- 12.8601 prot_O15254 [extracellular] + pmet_HMR_1069 [cytosol] → 10,11-epoxy-(4Z,7Z)-hexadecadienoic acid [cytosol] + acetyl-CoA [cytosol] + AMP [cytosol] + H+ [cytosol] + H2O2 [cytosol] + NADH [cytosol] + PPi [cytosol]. (No4), encoded by ACOX3.
- 8.4175e-07 prot_O00154 [extracellular] + pmet_HMR_1069 [cytosol] → 10,11-epoxy-(4Z,7Z)-hexadecadienoic acid [cytosol] + acetyl-CoA [cytosol] + AMP [cytosol] + H+ [cytosol] + H2O2 [cytosol] + NADH [cytosol] + PPi [cytosol]. (No5), encoded by ACOT7.
- 1.5964e-07 prot_O14734 [extracellular] + pmet_HMR_1069 [cytosol] → 10,11-epoxy-(4Z,7Z)-hexadecadienoic acid [cytosol] + acetyl-CoA [cytosol] + AMP [cytosol] + H+ [cytosol] + H2O2 [cytosol] + NADH [cytosol] + PPi [cytosol]. (No6), encoded by ACOT8.
- 8.4175e-07 prot_P49753 [extracellular] + pmet_HMR_1069 [cytosol] → 10,11-epoxy-(4Z,7Z)-hexadecadienoic acid [cytosol] + acetyl-CoA [cytosol] + AMP [cytosol] + H+ [cytosol] + H2O2 [cytosol] + NADH [cytosol] + PPi [cytosol]. (No7), encoded by ACOT2.
- 4.9017e-08 prot_P30084 [extracellular] + pmet_HMR_1069 [cytosol] → 10,11-epoxy-(4Z,7Z)-hexadecadienoic acid [cytosol] + acetyl-CoA [cytosol] + AMP [cytosol] + H+ [cytosol] + H2O2 [cytosol] + NADH [cytosol] + PPi [cytosol]. (No8), encoded by ECHS1.
- 4.6296e-05 prot_Q6PCB7 [extracellular] + pmet_HMR_1069 [cytosol] → 10,11-epoxy-(4Z,7Z)-hexadecadienoic acid [cytosol] + acetyl-CoA [cytosol] + AMP [cytosol] + H+ [cytosol] + H2O2 [cytosol] + NADH [cytosol] + PPi [cytosol]. (No9), encoded by SLC27A1.
- 1.4172e-06 prot_P51659 [extracellular] + pmet_HMR_1069 [cytosol] → 10,11-epoxy-(4Z,7Z)-hexadecadienoic acid [cytosol] + acetyl-CoA [cytosol] + AMP [cytosol] + H+ [cytosol] + H2O2 [cytosol] + NADH [cytosol] + PPi [cytosol]. (No10), encoded by HSD17B4.
- 1.8769e-05 prot_P55084 [extracellular] + pmet_HMR_1069 [cytosol] → 10,11-epoxy-(4Z,7Z)-hexadecadienoic acid [cytosol] + acetyl-CoA [cytosol] + AMP [cytosol] + H+ [cytosol] + H2O2 [cytosol] + NADH [cytosol] + PPi [cytosol]. (No11), encoded by HADHB.
- 1.5288e-07 prot_Q16836 [extracellular] + pmet_HMR_1069 [cytosol] → 10,11-epoxy-(4Z,7Z)-hexadecadienoic acid [cytosol] + acetyl-CoA [cytosol] + AMP [cytosol] + H+ [cytosol] + H2O2 [cytosol] + NADH [cytosol] + PPi [cytosol]. (No12), encoded by HADH.
- 0.0095785 prot_O14975 [extracellular] + pmet_HMR_1069 [cytosol] → 10,11-epoxy-(4Z,7Z)-hexadecadienoic acid [cytosol] + acetyl-CoA [cytosol] + AMP [cytosol] + H+ [cytosol] + H2O2 [cytosol] + NADH [cytosol] + PPi [cytosol]. (No13), encoded by SLC27A2.
- 4.6296e-05 prot_Q5K4L6 [extracellular] + pmet_HMR_1069 [cytosol] → 10,11-epoxy-(4Z,7Z)-hexadecadienoic acid [cytosol] + acetyl-CoA [cytosol] + AMP [cytosol] + H+ [cytosol] + H2O2 [cytosol] + NADH [cytosol] + PPi [cytosol]. (No14), encoded by SLC27A3.
- 4.6296e-05 prot_Q4L235 [extracellular] + pmet_HMR_1069 [cytosol] → 10,11-epoxy-(4Z,7Z)-hexadecadienoic acid [cytosol] + acetyl-CoA [cytosol] + AMP [cytosol] + H+ [cytosol] + H2O2 [cytosol] + NADH [cytosol] + PPi [cytosol]. (No15), encoded by AASDH.
- 12.8601 prot_Q15067 [extracellular] + pmet_HMR_1069 [cytosol] → 10,11-epoxy-(4Z,7Z)-hexadecadienoic acid [cytosol] + acetyl-CoA [cytosol] + AMP [cytosol] + H+ [cytosol] + H2O2 [cytosol] + NADH [cytosol] + PPi [cytosol]. (No16), encoded by ACOX1.
- 4.6296e-05 prot_Q96CM8 [extracellular] + pmet_HMR_1069 [cytosol] → 10,11-epoxy-(4Z,7Z)-hexadecadienoic acid [cytosol] + acetyl-CoA [cytosol] + AMP [cytosol] + H+ [cytosol] + H2O2 [cytosol] + NADH [cytosol] + PPi [cytosol]. (No17), encoded by ACSF2.
- 4.6296e-05 prot_Q6P1M0 [extracellular] + pmet_HMR_1069 [cytosol] → 10,11-epoxy-(4Z,7Z)-hexadecadienoic acid [cytosol] + acetyl-CoA [cytosol] + AMP [cytosol] + H+ [cytosol] + H2O2 [cytosol] + NADH [cytosol] + PPi [cytosol]. (No18), encoded by SLC27A4.
- 1.8769e-05 prot_P42765 [extracellular] + pmet_HMR_1069 [cytosol] → 10,11-epoxy-(4Z,7Z)-hexadecadienoic acid [cytosol] + acetyl-CoA [cytosol] + AMP [cytosol] + H+ [cytosol] + H2O2 [cytosol] + NADH [cytosol] + PPi [cytosol]. (No19), encoded by ACAA2.
- 4.6296e-05 prot_Q4G176 [extracellular] + pmet_HMR_1069 [cytosol] → 10,11-epoxy-(4Z,7Z)-hexadecadienoic acid [cytosol] + acetyl-CoA [cytosol] + AMP [cytosol] + H+ [cytosol] + H2O2 [cytosol] + NADH [cytosol] + PPi [cytosol]. (No20), encoded by ACSF3.
- 8.4175e-07 prot_Q86TX2 [extracellular] + pmet_HMR_1069 [cytosol] → 10,11-epoxy-(4Z,7Z)-hexadecadienoic acid [cytosol] + acetyl-CoA [cytosol] + AMP [cytosol] + H+ [cytosol] + H2O2 [cytosol] + NADH [cytosol] + PPi [cytosol]. (No21), encoded by ACOT1.
- 4.5612e-06 prot_Q9UHK6 [extracellular] + pmet_HMR_1069 [cytosol] → 10,11-epoxy-(4Z,7Z)-hexadecadienoic acid [cytosol] + acetyl-CoA [cytosol] + AMP [cytosol] + H+ [cytosol] + H2O2 [cytosol] + NADH [cytosol] + PPi [cytosol]. (No22), encoded by AMACR.
- 1.5288e-07 prot_Q99714 [extracellular] + pmet_HMR_1068 [cytosol] → 12,13-epoxy-(6Z,9Z)-octadecadienoic acid [cytosol] + acetyl-CoA [cytosol] + AMP [cytosol] + H2O2 [cytosol] + NADH [cytosol] + PPi [cytosol]. (No2), encoded by HSD17B10.
- 2.3837e-06 prot_P40939 [extracellular] + pmet_HMR_1068 [cytosol] → 12,13-epoxy-(6Z,9Z)-octadecadienoic acid [cytosol] + acetyl-CoA [cytosol] + AMP [cytosol] + H2O2 [cytosol] + NADH [cytosol] + PPi [cytosol]. (No3), encoded by HADHA.
- 12.8601 prot_O15254 [extracellular] + pmet_HMR_1068 [cytosol] → 12,13-epoxy-(6Z,9Z)-octadecadienoic acid [cytosol] + acetyl-CoA [cytosol] + AMP [cytosol] + H2O2 [cytosol] + NADH [cytosol] + PPi [cytosol]. (No4), encoded by ACOX3.
- 8.4175e-07 prot_O00154 [extracellular] + pmet_HMR_1068 [cytosol] → 12,13-epoxy-(6Z,9Z)-octadecadienoic acid [cytosol] + acetyl-CoA [cytosol] + AMP [cytosol] + H2O2 [cytosol] + NADH [cytosol] + PPi [cytosol]. (No5), encoded by ACOT7.
- 1.5964e-07 prot_O14734 [extracellular] + pmet_HMR_1068 [cytosol] → 12,13-epoxy-(6Z,9Z)-octadecadienoic acid [cytosol] + acetyl-CoA [cytosol] + AMP [cytosol] + H2O2 [cytosol] + NADH [cytosol] + PPi [cytosol]. (No6), encoded by ACOT8.
- 8.4175e-07 prot_P49753 [extracellular] + pmet_HMR_1068 [cytosol] → 12,13-epoxy-(6Z,9Z)-octadecadienoic acid [cytosol] + acetyl-CoA [cytosol] + AMP [cytosol] + H2O2 [cytosol] + NADH [cytosol] + PPi [cytosol]. (No7), encoded by ACOT2.
- 4.9017e-08 prot_P30084 [extracellular] + pmet_HMR_1068 [cytosol] → 12,13-epoxy-(6Z,9Z)-octadecadienoic acid [cytosol] + acetyl-CoA [cytosol] + AMP [cytosol] + H2O2 [cytosol] + NADH [cytosol] + PPi [cytosol]. (No8), encoded by ECHS1.
- 4.6296e-05 prot_Q6PCB7 [extracellular] + pmet_HMR_1068 [cytosol] → 12,13-epoxy-(6Z,9Z)-octadecadienoic acid [cytosol] + acetyl-CoA [cytosol] + AMP [cytosol] + H2O2 [cytosol] + NADH [cytosol] + PPi [cytosol]. (No9), encoded by SLC27A1.
- 1.4172e-06 prot_P51659 [extracellular] + pmet_HMR_1068 [cytosol] → 12,13-epoxy-(6Z,9Z)-octadecadienoic acid [cytosol] + acetyl-CoA [cytosol] + AMP [cytosol] + H2O2 [cytosol] + NADH [cytosol] + PPi [cytosol]. (No10), encoded by HSD17B4.

Subsystem: Arachidonic acid metabolism